Organism: Rattus norvegicus
Category: Metabolic

Summary
A triglyceride (TG, triacylglycerol, TAG, or triacylglyceride) is an ester derived from glycerol and three fatty acids. Triglycerides are the main constituents of body fat in humans and other animals, as well as vegetable fat. They are also present in the blood to enable the bidirectional transference of adipose fat and blood glucose from the liver, and are a major component of human skin oils (Wikipedia). De novo biosynthesis of triglycerides is also known as the phosphatidic acid pathway, and it is mainly associated with the liver and adipose tissue. All membrane-localized enzymes are coloured dark green in the image. First, dihydroxyacetone phosphate (or glycerone phosphate) from glycolysis is used by the cytosolic enzyme glycerol-3-phosphate dehydrogenase [NAD(+)] to synthesize sn-glycerol 3-phosphate. Second, the mitochondrial outer membrane enzyme glycerol-3-phosphate acyltransferase esterifies an acyl-group to the sn-1 position of sn-glycerol 3-phosphate to form 1-acyl-sn-glycerol 3-phosphate (lysophosphatidic acid or LPA). The next three steps are localized to the endoplasmic reticulum membrane. The enzyme 1-acyl-sn-glycerol-3-phosphate acyltransferase converts LPA into phosphatidic acid (1,2-diacyl-sn-glycerol 3-phosphate) by esterifying an acyl-group to the sn-2 position of the glycerol backbone. Next, magnesium-dependent phosphatidate phosphatase catalyzes the conversion of phosphatidic acid into diacylglycerol. Last, the enzyme diacylglycerol O-acyltransferase synthesizes triacylglycerol from diacylglycerol and a fatty acyl-CoA.

Reactions and transport
1. NADH + Dihydroxyacetone phosphate + Hydrogen Ion => NAD + Glycerol 3-phosphate; enzyme: Glycerol-3-phosphate dehydrogenase [NAD(+)], cytoplasmic (Gpd1l)
2. Pentadecanoyl-CoA + Glycerol 3-phosphate => Coenzyme A + LPA(15:0/0:0); enzyme: Glycerol-3-phosphate acyltransferase 2, mitochondrial (Gpat2)
3. Transport: LPA(15:0/0:0) [Mitochondrial Outer Membrane] => LPA(15:0/0:0) [Endoplasmic Reticulum Membrane]
4. LPA(15:0/0:0) + Erucoyl-CoA => Coenzyme A + PA(15:0/22:1(13Z)); enzyme: 1-acylglycerol-3-phosphate O-acyltransferase 1
5. PA(15:0/22:1(13Z)) + Water => DG(15:0/22:1(13Z)/0:0) + Phosphate; enzyme: Lipin 2
6. Clupanodonoyl-CoA + DG(15:0/22:1(13Z)/0:0) => Coenzyme A + TG(15:0/22:1(13Z)/22:5(7Z,10Z,13Z,16Z,19Z)); enzyme: Diacylglycerol O-acyltransferase (Dgat1)

Linked pathways
Glycolysis via Dihydroxyacetone phosphate

Proteins
Glycerol-3-phosphate dehydrogenase [NAD(+)] (Gpd1l, D3ZAP9); Glycerol-3-phosphate acyltransferase 2, mitochondrial (Gpat2, D3ZI76); 1-acylglycerol-3-phosphate O-acyltransferase 1; Lipin 2; Diacylglycerol O-acyltransferase 1 (Dgat1, Q9ERM3)

Metabolites
Clupanodonoyl-CoA; Coenzyme A; DG(15:0/22:1(13Z)/0:0); Dihydroxyacetone phosphate; Erucoyl-CoA; Glycerol 3-phosphate; Hydrogen Ion; LPA(15:0/0:0); NAD; NADH; PA(15:0/22:1(13Z)); Pentadecanoyl-CoA; Phosphate; TG(15:0/22:1(13Z)/22:5(7Z,10Z,13Z,16Z,19Z)); Water

Pathway: De Novo Triacylglycerol Biosynthesis TG(15:0/22:1(13Z)/22:5(7Z,10Z,13Z,16Z,19Z)) (SMP0089102, PW090121)